phenylacetate degradation I (aerobic) in an organism or community that the file does not name
Subsystem of GCA_003086385 (mjrimon/Sulfolobus-panGEM), a genome-scale metabolic model of an organism or community that the file does not name. It holds 41 reactions and 2 genes.
The model file names no subsystems; reactions are grouped by the subsystem or pathway that their identifiers have in BiGG, VMH, KEGG or MetaCyc, so a group may be only a fragment of its pathway.

1. (S)-3-Hydroxybutanoyl-CoA:NAD+ oxidoreductase (rxn01451_c0), EC 1.1.1.35
   NAD + (S)-3-Hydroxybutyryl-CoA ⇌ H+ + NADH + Acetoacetyl-CoA  (cytosol)
   Genes: gp_WP_011278437_1
   KEGG R01975; MetaNetX MNXR100541

2. 3-Hydroxypropionyl-CoA hydro-lyase (rxn02181_c0), EC 4.2.1.116
   3-Hydroxypropanoyl-CoA ⇌ H2O + Acrylyl-CoA  (cytosol)
   Genes: gp_WP_011278446_1 and gp_WP_011278437_1
   KEGG R03045; MetaNetX MNXR100691

3. 3-Hydroxyisopentyl-CoA hydro-lyase (rxn02888_c0), EC 4.2.1.17
   3-Hydroxyisovaleryl-CoA ⇌ H+ + H2O + Dimethylacryloyl-CoA  (cytosol)
   Genes: gp_WP_011278446_1 and gp_WP_011278437_1
   KEGG R04137; MetaNetX MNXR97882

4. (S)-3-Hydroxydodecanoyl-CoA hydro-lyase (rxn02911_c0), EC 4.2.1.74
   (S)-3-Hydroxydodecanoyl-CoA ⇌ H2O + (2E)-Dodecenoyl-CoA  (cytosol)
   Genes: gp_WP_011278446_1 and gp_WP_011278437_1
   KEGG R04170; MetaNetX MNXR97890

5. (2S,3S)-3-Hydroxy-2-methylbutanoyl-CoA hydro-liase (rxn02934_c0), EC 4.2.1.17
   2-methyl-3-hydroxy-butyryl-CoA ⇌ H2O + Tiglyl-CoA  (cytosol)
   Genes: gp_WP_011278446_1 and gp_WP_011278437_1
   KEGG R04204; MetaNetX MNXR97894

6. Enoyl-CoA-hydratase-1 (rxn13450_c0), EC 4.2.1.17
   H+ + H2O + Tiglyl-CoA ⇌ 3-Hydroxy-2-methyl-butyryl-CoA  (cytosol)
   Genes: gp_WP_011278446_1 and gp_WP_011278437_1

7. (S)-3-Hydroxyisobutyryl-CoA hydro-lyase (rxn02949_c0), EC 4.2.1.17
   H2O + Methacrylyl-CoA ⇌ (S)-3-Hydroxyisobutyryl-CoA  (cytosol)
   Genes: gp_WP_011278446_1 and gp_WP_011278437_1
   MetaNetX MNXR97885

8. (S)-3-Hydroxyhexadecanoyl-CoA:NAD+ oxidoreductase (rxn03239_c0), EC 1.1.1.35
   NAD + (S)-3-Hydroxyhexadecanoyl-CoA ⇌ H+ + NADH + 3-Oxopalmitoyl-CoA  (cytosol)
   Genes: gp_WP_011278437_1
   KEGG R04737; MetaNetX MNXR100548

9. (S)-3-Hydroxyhexadecanoyl-CoA hydro-lyase (rxn03240_c0), EC 4.2.1.74
   (S)-3-Hydroxyhexadecanoyl-CoA ⇌ H2O + (2E)-Hexadecenoyl-CoA  (cytosol)
   Genes: gp_WP_011278446_1 and gp_WP_011278437_1
   KEGG R04738; MetaNetX MNXR97892

10. (S)-3-Hydroxydodecanoyl-CoA:NAD+ oxidoreductase (rxn03242_c0), EC 1.1.1.35
   NAD + (S)-3-Hydroxydodecanoyl-CoA ⇌ H+ + NADH + 3-Oxododecanoyl-CoA  (cytosol)
   Genes: gp_WP_011278437_1
   KEGG R04741; MetaNetX MNXR100546

11. (S)-Hydroxydecanoyl-CoA:NAD+ oxidoreductase (rxn03244_c0), EC 1.1.1.35
   NAD + (S)-Hydroxydecanoyl-CoA ⇌ H+ + NADH + 3-Oxodecanoyl-CoA  (cytosol)
   Genes: gp_WP_011278437_1
   KEGG R04743; MetaNetX MNXR100545

12. (S)-Hydroxydecanoyl-CoA hydro-lyase (rxn03245_c0), EC 4.2.1.74
   (S)-Hydroxydecanoyl-CoA ⇌ H2O + (2E)-Decenoyl-CoA  (cytosol)
   Genes: gp_WP_011278446_1 and gp_WP_011278437_1
   KEGG R04744; MetaNetX MNXR97889

13. (S)-Hydroxyoctanoyl-CoA:NAD+ oxidoreductase (rxn03246_c0), EC 1.1.1.35
   NAD + (S)-Hydroxyoctanoyl-CoA ⇌ H+ + NADH + 3-Oxooctanoyl-CoA  (cytosol)
   Genes: gp_WP_011278437_1
   KEGG R04745; MetaNetX MNXR100544

14. (S)-Hydroxyoctanoyl-CoA hydro-lyase (rxn03247_c0), EC 4.2.1.74
   (S)-Hydroxyoctanoyl-CoA ⇌ H2O + (2E)-Octenoyl-CoA  (cytosol)
   Genes: gp_WP_011278446_1 and gp_WP_011278437_1
   KEGG R04746; MetaNetX MNXR97888

15. (S)-Hydroxyhexanoyl-CoA:NAD+ oxidoreductase (rxn03249_c0), EC 1.1.1.35
   NAD + (S)-Hydroxyhexanoyl-CoA ⇌ H+ + NADH + 3-Oxohexanoyl-CoA  (cytosol)
   Genes: gp_WP_011278437_1
   KEGG R04748; MetaNetX MNXR100543

16. (S)-Hydroxyhexanoyl-CoA hydro-lyase (rxn03250_c0), EC 4.2.1.74
   (S)-Hydroxyhexanoyl-CoA ⇌ H2O + (2E)-Hexenoyl-CoA  (cytosol)
   Genes: gp_WP_011278446_1 and gp_WP_011278437_1
   KEGG R04749; MetaNetX MNXR97886

17. 3alpha,7alpha,24-trihydroxy-5beta-cholestanoyl-CoA:NAD+ oxidoreductase (rxn03287_c0), EC 1.1.1.35
   NAD + 3alpha,7alpha,24-Trihydroxy-5beta-cholestanoyl-CoA ⇌ H+ + NADH + 3alpha,7alpha-Dihydroxy-5beta-24-oxocholestanoyl-CoA  (cytosol)
   Genes: gp_WP_011278437_1
   KEGG R04810; MetaNetX MNXR109134

18. 3alpha,7alpha,12alpha,24-tetrahydroxy-5beta-cholestanoyl-CoA:NAD+ oxidoreductase (rxn03289_c0), EC 1.1.1.35
   NAD + 3alpha,7alpha,12alpha,24-Tetrahydroxy-5beta-cholestanoyl-CoA ⇌ H+ + NADH + 3alpha,7alpha,12alpha-Trihydroxy-5beta-24-oxocholestanoyl-CoA  (cytosol)
   Genes: gp_WP_011278437_1
   KEGG R04812; MetaNetX MNXR109136

19. 3alpha,7alpha,12alpha,24-tetrahydroxy-5beta-cholestanoyl-CoA:NAD+ oxidoreductase (rxn15495_c0), EC 1.1.1.35
   NAD + (24R,25R)-3alpha,7alpha,12alpha,24-Tetrahydroxy-5beta-cholestan-26- oyl-CoA ⇌ H+ + NADH + 3alpha,7alpha,12alpha-Trihydroxy-5beta-24-oxocholestanoyl-CoA  (cytosol)
   Genes: gp_WP_011278437_1

20. (3S)-3-Hydroxyacyl-CoA:NAD+ oxidoreductase (rxn03860_c0), EC 1.1.1.35
   NAD + (Hydroxymethylphenyl)succinyl-CoA ⇌ H+ + NADH + Benzoylsuccinyl-CoA  (cytosol)
   Genes: gp_WP_011278437_1
   KEGG R05575; MetaNetX MNXR109693

21. cis-2-Methyl-5-isopropylhexa-2,5-dienoyl-CoA hydro-lyase (rxn04274_c0), EC 4.2.1.17
   H2O + cis-2-Methyl-5-isopropylhexa-2,5-dienoyl-CoA ⇌ 3-Hydroxy-2,6-dimethyl-5-methylene-heptanoyl-CoA  (cytosol)
   Genes: gp_WP_011278446_1 and gp_WP_011278437_1
   KEGG R06411; MetaNetX MNXR110228

22. trans-2-Methyl-5-isopropylhexa-2,5-dienoyl-CoA hydro-lyase (rxn04275_c0), EC 4.2.1.17
   H2O + trans-2-Methyl-5-isopropylhexa-2,5-dienoyl-CoA ⇌ 3-Hydroxy-2,6-dimethyl-5-methylene-heptanoyl-CoA  (cytosol)
   Genes: gp_WP_011278446_1 and gp_WP_011278437_1
   KEGG R06412; MetaNetX MNXR110229

23. (S)-3-hydroxyacyl-CoA:NAD+ oxidoreductase (rxn04750_c0), EC 1.1.1.35
   H+ + NADH + 3-Oxoadipyl-CoA → NAD + (3S)-3-Hydroxyadipyl-CoA  (cytosol)
   Genes: gp_WP_011278437_1
   KEGG R06941; MetaNetX MNXR100555

24. (3S)-3-hydroxyacyl-CoA hydro-lyase (rxn04751_c0), EC 4.2.1.17
   H2O + 5-Carboxy-2-pentenoyl-CoA ⇌ H+ + (3S)-3-Hydroxyadipyl-CoA  (cytosol)
   Genes: gp_WP_011278446_1 and gp_WP_011278437_1
   MetaNetX MNXR110666

25. (3S)-3-Hydroxyacyl-CoA:NAD+ oxidoreductase (rxn06037_c0), EC 1.1.1.35
   NAD + (S)-3-Hydroxyacyl-CoA ⇌ H+ + NADH + 3-Oxoacyl-CoA  (cytosol)
   Genes: gp_WP_011278437_1
   KEGG R01778; MetaNetX MNXR100551

26. (3S)-3-Hydroxyacyl-CoA hydro-lyase (rxn06216_c0), EC 4.2.1.74
   (S)-3-Hydroxyacyl-CoA ⇌ H2O + trans-2-Enoyl-CoA  (cytosol)
   Genes: gp_WP_011278446_1 and gp_WP_011278437_1
   KEGG R02685; MetaNetX MNXR107667

27. (3R)-3-Hydroxyacyl-CoA hydro-lyase (rxn06347_c0), EC 4.2.1.17
   (R)-3-Hydroxyacyl-CoA ⇌ H2O + cis-2,3-Dehydroacyl-CoA  (cytosol)
   Genes: gp_WP_011278446_1 and gp_WP_011278437_1
   KEGG R03224; MetaNetX MNXR108030

28. (S)-3-Hydroxytetradecanoyl-CoA:NAD+ oxidoreductase (rxn06777_c0), EC 1.1.1.35
   H+ + NADH + 3-Oxotetradecanoyl-CoA → NAD + (S)-3-Hydroxytetradecanoyl-CoA  (cytosol)
   Genes: gp_WP_011278437_1
   KEGG R04739; MetaNetX MNXR100547

29. (S)-3-Hydroxytetradecanoyl-CoA hydro-lyase (rxn03241_c0), EC 4.2.1.74
   (S)-3-Hydroxytetradecanoyl-CoA ⇌ H2O + (2E)-Tetradecenoyl-CoA  (cytosol)
   Genes: gp_WP_011278446_1 and gp_WP_011278437_1
   KEGG R04740; MetaNetX MNXR97891

30. rxn07679 (rxn07679_c0), EC 4.2.1.74
   3-Hydroxy-OPC8-CoA ⇌ H2O + trans-2-Enoyl-OPC8-CoA  (cytosol)
   Genes: gp_WP_011278446_1 and gp_WP_011278437_1
   KEGG R07889; MetaNetX MNXR111472

31. rxn07680 (rxn07680_c0), EC 1.1.1.35
   NAD + 3-Hydroxy-OPC8-CoA ⇌ H+ + NADH + 3-Oxo-OPC8-CoA  (cytosol)
   Genes: gp_WP_011278437_1
   KEGG R07890; MetaNetX MNXR111473

32. rxn07683 (rxn07683_c0), EC 4.2.1.74
   3-Hydroxy-OPC6-CoA ⇌ H2O + trans-2-Enoyl-OPC6-CoA  (cytosol)
   Genes: gp_WP_011278446_1 and gp_WP_011278437_1
   KEGG R07893; MetaNetX MNXR111476

33. rxn07684 (rxn07684_c0), EC 1.1.1.35
   NAD + 3-Hydroxy-OPC6-CoA ⇌ H+ + NADH + 3-Oxo-OPC6-CoA  (cytosol)
   Genes: gp_WP_011278437_1
   KEGG R07894; MetaNetX MNXR111477

34. rxn07687 (rxn07687_c0), EC 4.2.1.74
   3-Hydroxy-OPC4-CoA ⇌ H2O + trans-2-Enoyl-OPC4-CoA  (cytosol)
   Genes: gp_WP_011278446_1 and gp_WP_011278437_1
   KEGG R07897; MetaNetX MNXR111480

35. rxn07688 (rxn07688_c0), EC 1.1.1.35
   NAD + 3-Hydroxy-OPC4-CoA ⇌ H+ + NADH + 3-Oxo-OPC4-CoA  (cytosol)
   Genes: gp_WP_011278437_1
   KEGG R07898; MetaNetX MNXR111481

36. 3-hydroxy-5-methylhex-4-enoyl-CoA hydro-lyase (rxn07882_c0), EC 4.2.1.17
   H2O + (2E)-5-Methylhexa-2,4-dienoyl-CoA ⇌ 3-Hydroxy-5-methylhex-4-enoyl-CoA  (cytosol)
   Genes: gp_WP_011278446_1 and gp_WP_011278437_1
   KEGG R08093; MetaNetX MNXR111672

37. 3-hydroxy-5-methylhex-4-enoyl-CoA:NAD+ oxidoreductase (rxn07883_c0), EC 1.1.1.35
   NAD + 3-Hydroxy-5-methylhex-4-enoyl-CoA ⇌ H+ + NADH + 5-Methyl-3-oxo-4-hexenoyl-CoA  (cytosol)
   Genes: gp_WP_011278437_1
   KEGG R08094; MetaNetX MNXR111673

38. 3-hydroxyacyl-CoA dehydratase (3-hydroxyoctadecanoyl-CoA) (rxn08413_c0), EC 4.2.1.17
   (S)-3-Hydroxyoctadecanoyl-CoA ⇌ H2O + (2E)-Octadecenoyl-CoA  (cytosol)
   Genes: gp_WP_011278446_1 and gp_WP_011278437_1

39. 3-hydroxyacyl-CoA dehydrogenase (3-oxooctadecanoyl-CoA) (rxn08700_c0), EC 1.1.1.35
   NAD + (S)-3-Hydroxyoctadecanoyl-CoA → H+ + NADH + 3-Oxostearoyl-CoA  (cytosol)
   Genes: gp_WP_011278437_1

40. Enoyl-CoA hydratase (rxn11152_c0), EC 4.2.1.17
   H+ + H2O + Methacrylyl-CoA ⇌ 3-Hydroxyisobutyryl-CoA  (cytosol)
   Genes: gp_WP_011278446_1 and gp_WP_011278437_1

41. 3-Hydroxy-2-methylpropanoate:NAD+ oxidoreductase (rxn15510_c0), EC 1.1.1.35
   NAD + (2R)-3-hydroxy-2-methylpropanoate ⇌ H+ + NADH + (2S)-2-methyl-3-oxopropanoate  (cytosol)
   Genes: gp_WP_011278437_1

Genes: gp_WP_011278437_1, gp_WP_011278446_1